AGORA 1.03 Coprococcus comes ATCC 27758: Lysine metabolism
Organism: Coprococcus comes ATCC 27758
9 reactions and 11 genes.

1. 6-Amino-2-oxohexanoate cyclation (AOXHEXCYCL)
   6-amino-2-oxohexanoic acid <-> 1-piperideine-2-carboxylate + H2O  (cytosol)

2. N-acetyl-L,L-diaminopimelate deacetylase (DAPDA), EC 3.5.1.47
   H2O + N6-Acetyl-LL-2,6-diaminoheptanedioate <-> LL-2,6-Diaminoheptanedioate + acetate  (cytosol)
   Genes: 470146.3.peg.2326 or 470146.3.peg.2663 or 470146.3.peg.518 or 470146.3.peg.538

3. L,L-diaminopimelate aminotransferase (26DAPLLAT)
   LL-2,6-Diaminoheptanedioate + 2-Oxoglutarate <-> L-glutamate(1-) + H2O + H+ + 2,3,4,5-Tetrahydrodipicolinate  (cytosol)
   Genes: 470146.3.peg.18

4. diaminopimelate epimerase (DAPE), EC 5.1.1.7
   LL-2,6-Diaminoheptanedioate <-> meso-2,6-Diaminoheptanedioate  (cytosol)
   Genes: 470146.3.peg.19

5. diaminopimelate decarboxylase (DAPDC), EC 4.1.1.20
   meso-2,6-Diaminoheptanedioate + H+ -> CO2 + L-lysinium(1+)  (cytosol)
   Genes: 470146.3.peg.1702

6. lysine decarboxylase (LYSDC), EC 4.1.1.18
   H+ + L-lysinium(1+) -> 1,5-Diaminopentane + CO2  (cytosol)
   Genes: 470146.3.peg.2554

7. dihydrodipicolinate synthase (DHDPS)
   L-Aspartate 4-semialdehyde + pyruvate -> 2,3-Dihydrodipicolinate + 2 H2O + H+  (cytosol)
   Genes: 470146.3.peg.2232 or 470146.3.peg.2705

8. dihydrodipicolinate reductase (NADPH) (DHDPRy), EC 1.3.1.26
   2,3-Dihydrodipicolinate + H+ + NADPH -> NADP+ + 2,3,4,5-Tetrahydrodipicolinate  (cytosol)
   Genes: 470146.3.peg.2706

9. L-2-Amino-6-oxopimelate conversion to 2,3,4,5-Tetrahydrodipicolinate (spontaneous) (L2A6ODs)
   L-2-Amino-6-oxopimelate -> H2O + H+ + 2,3,4,5-Tetrahydrodipicolinate  (cytosol)